Nucleotide interconversion in Escherichia coli P0302293 3
Subsystem of AGORA2 Escherichia coli P0302293 3, a genome-scale metabolic model of Escherichia coli P0302293 3, version 2.01. It holds 77 reactions and 47 genes.

- 2,3-cyclic UMP(1-) + H2O => 3-UMP(2-) + H+ in the cytosol. 2,3-Cyclic UMP 3-nucleotidohydrolase (EC 3.1.4.16), encoded by ECP03022933_RS22990. MetaNetX MNXR34.
- 2,3-Cyclic CMP + H2O => 3-cmp + H+ in the cytosol. 2,3-Cyclic CMP 3-nucleotidohydrolase (EC 3.1.4.16), encoded by ECP03022933_RS22990. MetaNetX MNXR35.
- 2,3-Cyclic AMP + H2O => 3-AMP(2-) + H+ in the cytosol. 2,3-Cyclic AMP 3-nucleotidohydrolase (EC 3.1.4.16), encoded by ECP03022933_RS22990. MetaNetX MNXR36.
- 2,3-Cyclic GMP + H2O => 3-GMP + H+ in the cytosol. 2,3-Cyclic GMP 3-nucleotidohydrolase (EC 3.1.4.16), encoded by ECP03022933_RS22990. MetaNetX MNXR37.
- AMP + ATP <=> 2 ADP in the cytosol. Adenylate Kinase (EC 2.7.4.3), encoded by 1116074.3.506_17.peg. Rhea 12976; KEGG R00127; MetaNetX MNXR95450.
- AMP + triphosphate(5-) <=> ADP + Diphosphate in the cytosol. adenylate kinase (Inorganic triphosphate) (EC 2.7.4.3), encoded by ECP03022933_RS02575. MetaNetX MNXR480.
- AMP + GTP <=> ADP + GDP in the cytosol. Adentylate Kinase (GTP) (EC 2.7.4.10, 2.7.4.4), encoded by 1116074.3.506_17.peg. MetaNetX MNXR95452.
- ATP => 3,5-cyclic AMP(1-) + Diphosphate in the cytosol. Adenylate Cyclase (EC 4.6.1.1), encoded by (ECP03022933_RS20825 or ECP03022933_RS17015) or (ECP03022933_RS17015 or ECP03022933_RS20825). Rhea 15392; KEGG R00089; MetaNetX MNXR95444.
- ADPribose + H2O => AMP + 2 H+ + alpha-D-Ribose 5-phosphate in the cytosol. ADPribose Diphosphatase (EC 3.6.1.13), encoded by ECP03022933_RS16895. MetaNetX MNXR95480.
- AMP + H2O => Adenine + alpha-D-Ribose 5-phosphate in the cytosol. AMP nucleosidase (EC 3.2.2.4), encoded by ECP03022933_RS10640. MetaNetX MNXR68363.
- Adenine + H2O + H+ => Hypoxanthine + Ammonium in the cytosol. adenine deaminase (EC 3.5.4.2), encoded by ECP03022933_RS20090. Rhea 23691; KEGG R01244; MetaNetX MNXR95443.
- H2O + Hypoxanthine + NAD+ => H+ + NADH + Xanthine in the cytosol. hypoxanthine dehydrogenase (EC 1.17.1.4), encoded by ECP03022933_RS15785 or ECP03022933_RS15790 or ECP03022933_RS15795. Rhea 24673; KEGG R01768; MetaNetX MNXR100747.
- phosphate + xanthosine <=> alpha-D-Ribose 1-phosphate + Xanthine in the cytosol. Purine-Nucleoside Phosphorylase (Xanthosine) (EC 2.4.2.-, 2.4.2.1), encoded by ECP03022933_RS24410 or ECP03022933_RS13075. Rhea 27641; KEGG R02297; MetaNetX MNXR103349.
- Adenosine + phosphate <=> Adenine + alpha-D-Ribose 1-phosphate in the cytosol. Purine-Nucleoside Phosphorylase (Adenosine) (EC 2.4.2.1), encoded by ECP03022933_RS24410 or ECP03022933_RS13075. Rhea 27645; KEGG R01561; MetaNetX MNXR103343.
- P(1),P(4)-bis(5-adenosyl) tetraphosphate(4-) + H2O => 2 ADP + 2 H+ in the cytosol. Ap4A hydrolase (EC 3.6.1.41), encoded by ECP03022933_RS00230. MetaNetX MNXR734.
- H2O + adenosine 3,5-bismonophosphate(4-) => AMP + phosphate in the cytosol. 3, 5-Bisphosphate Nucleotidase (EC 3.1.3.7, 3.1.3.97), encoded by ECP03022933_RS22995. Rhea 10043; KEGG R00188; MetaNetX MNXR96321.
- ATP + Cytidine => ADP + CMP + H+ in the cytosol. ATPcytidine 5-Phosphotransferase (EC 2.7.1.213, 2.7.1.48), encoded by ECP03022933_RS11055. Rhea 24677; KEGG R00513; MetaNetX MNXR97041.
- Cytidine + GTP => CMP + GDP + H+ in the cytosol. cytidine kinase (GTP) (EC 2.7.1.213, 2.7.1.48), encoded by ECP03022933_RS11055. Rhea 28165; KEGG R00517; MetaNetX MNXR97042.
- ATP + CMP <=> ADP + CDP in the cytosol. Cytidylate Kinase (CMP) (EC 2.7.4.14, 2.7.4.25), encoded by ECP03022933_RS04810. Rhea 11603; KEGG R00512; MetaNetX MNXR97047.
- AMP + CTP <=> ADP + CDP in the cytosol. adenylate kinase (CTP), encoded by 1116074.3.506_17.peg.
- ATP + CDP <=> ADP + CTP in the cytosol. Nucleoside-Diphosphate Kinase (ATP:CDP) (EC 2.7.4.6), encoded by ECP03022933_RS13695. Rhea 25240; KEGG R00570; MetaNetX MNXR101936.
- CTP + H2O + H+ => Ammonium + UTP in the cytosol. dCTP deaminase (EC 3.5.4.13), encoded by ECP03022933_RS11050. MetaNetX MNXR82167.
- ATP + Ammonium + UTP => ADP + CTP + 2 H+ + phosphate in the cytosol. CTP Synthase (NH3) (EC 6.3.4.2), encoded by ECP03022933_RS15270. Rhea 16600; KEGG R00571; MetaNetX MNXR96944.
- CTP + Reduced thioredoxin => dCTP + H2O + Oxidized thioredoxin in the cytosol. ribonucleoside-triphosphate reductase (CTP) (EC 1.17.4.2), encoded by ECP03022933_RS23105. KEGG R02022; MetaNetX MNXR104076.
- AMP + dCTP <=> ADP + dCDP in the cytosol. adenylate kinase (dCTP), encoded by 1116074.3.506_17.peg.
- ATP + dCMP <=> ADP + dCDP in the cytosol. Cytidylate Kinase (dCMP) (EC 2.7.4.13, 2.7.4.14, 2.7.4.25), encoded by ECP03022933_RS04810. Rhea 25097; KEGG R01665; MetaNetX MNXR97053.
- ATP + dCDP <=> ADP + dCTP in the cytosol. Nucleoside-Diphosphate Kinase (ATP:dCDP) (EC 2.7.4.6), encoded by ECP03022933_RS13695. Rhea 27681; KEGG R02326; MetaNetX MNXR101939.
- dCTP + H2O + H+ => dUTP + Ammonium in the cytosol. dCTP deaminase (EC 3.5.4.13), encoded by ECP03022933_RS11050. Rhea 22683; KEGG R02325; MetaNetX MNXR97201.
- AMP + dUTP <=> ADP + dUDP in the cytosol. adenylate kinase (dUTP), encoded by 1116074.3.506_17.peg.
- ATP + dUDP <=> ADP + dUTP in the cytosol. Nucleoside-Diphosphate Kinase (ATP:dUDP) (EC 2.7.4.6), encoded by ECP03022933_RS13695. Rhea 28585; KEGG R02331; MetaNetX MNXR101938.
- Cytidine + UTP => CMP + H+ + UDP in the cytosol. UTPcytidine 5-phosphotransferase (EC 2.7.1.48), encoded by ECP03022933_RS11055. MetaNetX MNXR73672.
- ATP + UDP <=> ADP + UTP in the cytosol. Nucleoside-Diphosphate Kinase (ATP:UDP) (EC 2.7.4.6), encoded by 1116074.3.2678_16.peg. Rhea 25101; KEGG R00156; MetaNetX MNXR101935.
- Reduced thioredoxin + UTP => dUTP + H2O + Oxidized thioredoxin in the cytosol. ribonucleoside-triphosphate reductase (UTP) (EC 1.17.4.2), encoded by ECP03022933_RS23105. KEGG R02023; MetaNetX MNXR104079.
- AMP + UTP <=> ADP + UDP in the cytosol. Uridine triphosphate:AMP phosphotransferase (EC 2.7.4.10), encoded by 1116074.3.506_17.peg. MetaNetX MNXR73615.
- CDP + Reduced thioredoxin => dCDP + H2O + Oxidized thioredoxin in the cytosol. Ribonucleoside-Diphosphate Reductase (CDP) (EC 1.17.4.1), encoded by ECP03022933_RS11900 or (ECP03022933_RS14760 and ECP03022933_RS14755 and ECP03022933_RS14750) or ECP03022933_RS11895. KEGG R02024; MetaNetX MNXR104064.
- ATP + dGMP <=> ADP + dGDP in the cytosol. Deoxyguanylate Kinase (dGMP:ATP) (EC 2.7.4.12, 2.7.4.13, 2.7.4.8), encoded by ECP03022933_RS22325 or ECP03022933_RS19970. Rhea 12700; KEGG R02090; MetaNetX MNXR97320.
- AMP + dGTP <=> ADP + dGDP in the cytosol. adenylate kinase (dGTP), encoded by 1116074.3.506_17.peg.
- ATP + dGDP <=> ADP + dGTP in the cytosol. Nucleoside-Diphosphate Kinase (ATP:dGDP) (EC 2.7.4.6), encoded by ECP03022933_RS13695. Rhea 27693; KEGG R01857; MetaNetX MNXR96118.
- ATP + Deoxyuridine => ADP + dUMP + H+ in the cytosol. Deoxyuridine Kinase (ATP:Deoxyuridine) (EC 2.7.1.145, 2.7.1.21), encoded by ECP03022933_RS06800. Rhea 28209; KEGG R02099; MetaNetX MNXR97817.
- dUMP + 5,10-Methylenetetrahydrofolate => 7,8-Dihydrofolate + dTMP in the cytosol. Thymidylate Synthase (EC 2.1.1.45), encoded by 1116074.3.3043_20.peg. KEGG R02101; MetaNetX MNXR104889.
- ATP + dTMP => ADP + dTDP in the cytosol. DTMP Kinase (EC 2.7.4.12, 2.7.4.13, 2.7.4.9), encoded by ECP03022933_RS05755. Rhea 13520; KEGG R02094; MetaNetX MNXR97804.
- AMP + dTTP <=> ADP + dTDP in the cytosol. adenylate kinase (dTTP), encoded by 1116074.3.506_17.peg.
- ATP + dTDP <=> ADP + dTTP in the cytosol. Nucleoside-Diphosphate Kinase (ATP:dTDP) (EC 2.7.4.6), encoded by ECP03022933_RS13695. Rhea 27685; KEGG R02093; MetaNetX MNXR101937.
- Deoxyuridine + phosphate <=> 2-Deoxy-D-ribose 1-phosphate + uracil in the cytosol. Deoxyuridine Phosphorylase (EC 2.4.2.1, 2.4.2.2, 2.4.2.3, 2.4.2.4), encoded by ECP03022933_RS24410. Rhea 22827; KEGG R02484; MetaNetX MNXR97818.
- Guanosine 3-diphosphate 5-triphosphate + H2O => H+ + phosphate + Guanosine 3,5-bis(diphosphate) in the cytosol. guanosine-5-triphosphate,3-diphosphate diphosphatase (EC 3.6.1.40), encoded by ECP03022933_RS20680. MetaNetX MNXR69191.
- H2O + Guanosine 3,5-bis(diphosphate) => GDP + Diphosphate in the cytosol. guanosine-3,5-bis(diphosphate) 3-diphosphatase (EC 3.1.7.2), encoded by ECP03022933_RS15290 or ECP03022933_RS19980. MetaNetX MNXR69771.
- H2O + Inosine => Hypoxanthine + D-ribose in the cytosol. Inosine hydrolase (EC 3.2.2.8), encoded by ECP03022933_RS11545 or ECP03022933_RS00120. MetaNetX MNXR69281.
- ATP + GDP <=> ADP + GTP in the cytosol. Nucleoside-Diphosphate Kinase (ATP:GDP) (EC 2.7.4.6), encoded by ECP03022933_RS13695. Rhea 27689; KEGG R00330; MetaNetX MNXR96119.
- dAMP(2-) + H2O => 2-deoxyadenosine + phosphate in the cytosol. 5-Nucleotidase (dAMP) (EC 3.1.3.5, 3.1.3.89), encoded by ECP03022933_RS02605. Rhea 29374; KEGG R02088; MetaNetX MNXR102036.
- 2-deoxyadenosine + H2O + H+ => Deoxyinosine + Ammonium in the cytosol. Deoxyadenosine Deaminase (EC 3.5.4.4), encoded by ECP03022933_RS08145. Rhea 28193; KEGG R02556; MetaNetX MNXR97076.
- AMP + H2O => Adenosine + phosphate in the cytosol. 5-Nucleotidase (AMP) (EC 3.1.3.5), encoded by ECP03022933_RS02605. Rhea 29378; KEGG R00183; MetaNetX MNXR102037.
- dGMP + H2O => Deoxyguanosine + phosphate in the cytosol. 5-Nucleotidase (dGMP) (EC 3.1.3.5, 3.1.3.89), encoded by ECP03022933_RS02605. Rhea 29382; KEGG R01968; MetaNetX MNXR102038.
- ADP + Reduced thioredoxin => dADP + H2O + Oxidized thioredoxin in the cytosol. Ribonucleoside-Diphosphate Reductase (ADP) (EC 1.17.4.1), encoded by ECP03022933_RS11900 or (ECP03022933_RS14755 and ECP03022933_RS14750 and ECP03022933_RS14760) or ECP03022933_RS11895. KEGG R02017; MetaNetX MNXR104060.
- AMP + dATP <=> ADP + dADP in the cytosol. adenylate kinase (dATP), encoded by 1116074.3.506_17.peg.
- dATP + GMP <=> dADP + GDP in the cytosol. guanylate kinase (GMPdATP) (EC 2.7.4.8), encoded by ECP03022933_RS19970 or ECP03022933_RS22325. MetaNetX MNXR69139.
- ATP + dADP <=> ADP + dATP in the cytosol. Nucleoside-Diphosphate Kinase (ATP:dADP) (EC 2.7.4.6), encoded by ECP03022933_RS13695. Rhea 27677; KEGG R01137; MetaNetX MNXR101940.
- ATP + dAMP(2-) <=> ADP + dADP in the cytosol. ATP:AMP Phosphotransferase Ec:2.7.4.11, encoded by ECP03022933_RS02575. MetaNetX MNXR68634.
- GDP + Reduced thioredoxin => dGDP + H2O + Oxidized thioredoxin in the cytosol. Ribonucleoside-Diphosphate Reductase (GDP) (EC 1.17.4.1), encoded by ECP03022933_RS11900 or (ECP03022933_RS14760 and ECP03022933_RS14750 and ECP03022933_RS14755) or ECP03022933_RS11895. KEGG R02019; MetaNetX MNXR104062.
- Reduced thioredoxin + UDP => dUDP + H2O + Oxidized thioredoxin in the cytosol. Ribonucleoside-Diphosphate Reductase (UDP) (EC 1.17.4.1), encoded by ECP03022933_RS11900 or (ECP03022933_RS14755 and ECP03022933_RS14750 and ECP03022933_RS14760) or ECP03022933_RS11895. KEGG R02018; MetaNetX MNXR104066.
- ATP + Reduced thioredoxin => dATP + H2O + Oxidized thioredoxin in the cytosol. ribonucleoside-triphosphate reductase (ATP) (EC 1.17.4.2), encoded by ECP03022933_RS23105. KEGG R02014; MetaNetX MNXR104070.
- GTP + Reduced thioredoxin => dGTP + H2O + Oxidized thioredoxin in the cytosol. ribonucleoside-triphosphate reductase (GTP) (EC 1.17.4.2), encoded by ECP03022933_RS23105. KEGG R02020; MetaNetX MNXR104073.
- ATP + H+ + sulfate => 5-adenylyl sulfate(2-) + Diphosphate in the cytosol. Sulfate Adenylyltransferase (EC 2.7.7.4), encoded by 1116074.3.2965_9.peg or 1116074.3.2966_10.peg. KEGG R00529; MetaNetX MNXR104240.
- 5-adenylyl sulfate(2-) + ATP => ADP + H+ + Phosphoadenosine phosphosulfate in the cytosol. Adenylyl-Sulfate Kinase (EC 2.7.1.25), encoded by 1116074.3.2964.peg. Rhea 24155; KEGG R00509; MetaNetX MNXR95159.
- ATP + Thymidine => ADP + dTMP + H+ in the cytosol. Thymidine Kinase (ATP:Thymidine) (EC 2.7.1.145, 2.7.1.21), encoded by ECP03022933_RS06800. KEGG R01567; MetaNetX MNXR104885.
- ATP + UMP <=> ADP + UDP in the cytosol. UMP Kinase (EC 2.7.4.14, 2.7.4.22, 2.7.4.4), no gene assigned. KEGG R00158; MetaNetX MNXR105118.
- L-aspartate + GTP + IMP => N6-(1,2-Dicarboxyethyl)-AMP + GDP + 2 H+ + phosphate in the cytosol. Adenylosuccinate Synthase (EC 6.3.4.4), encoded by 1116074.3.4467.peg. Rhea 15756; KEGG R01135; MetaNetX MNXR95495.
- Cytidine + ITP(3-) => CMP + H+ + IDP(3-) in the cytosol. ITPcytidine 5-phosphotransferase (EC 2.7.4.14), encoded by ECP03022933_RS04810. MetaNetX MNXR73711.
- ATP + IDP(3-) <=> ADP + ITP(3-) in the cytosol. Nucleoside-Diphosphate Kinase (ATP:IDP) (EC 2.7.4.6), encoded by ECP03022933_RS13695. Rhea 30350; KEGG R00722; MetaNetX MNXR101941.
- ATP + GMP <=> ADP + GDP in the cytosol. Guanylate Kinase (GMP:ATP) (EC 2.7.4.8), encoded by ECP03022933_RS19970 or ECP03022933_RS22325. Rhea 20783; KEGG R00332; MetaNetX MNXR100144.
- GMP + 2 H+ + NADPH => IMP + NADP+ + Ammonium in the cytosol. GMP Reductase (EC 1.7.1.7), encoded by 1116074.3.97.peg. Rhea 17188; KEGG R01134; MetaNetX MNXR100382.
- H2O + IMP + NAD+ => H+ + NADH + Xanthosine 5-phosphate in the cytosol. IMP Dehydrogenase (EC 1.1.1.205), encoded by 1116074.3.2666_19.peg. Rhea 11711; KEGG R01130; MetaNetX MNXR100830.
- ATP + L-glutamine + H2O + Xanthosine 5-phosphate => AMP + L-glutamate + GMP + 2 H+ + Diphosphate in the cytosol. GMP Synthase (EC 6.3.5.2), encoded by 1116074.3.2667_17.peg. Rhea 11683; KEGG R01231; MetaNetX MNXR100384.
- GMP + H2O => Guanosine + phosphate in the cytosol. 5-Nucleotidase (GMP) (EC 3.1.3.5), encoded by ECP03022933_RS02605. Rhea 27717; KEGG R01227; MetaNetX MNXR100381.
- Guanosine + H2O => Guanine + D-ribose in the cytosol. Guanosine ribohydrolase (EC 3.2.2.1), encoded by ECP03022933_RS11545 or ECP03022933_RS00120. MetaNetX MNXR69180.
- ATP + Guanosine => ADP + GMP + H+ in the cytosol. guanosine kinase (EC 2.7.1.73), encoded by ECP03022933_RS02590. MetaNetX MNXR2817.
- H2O + Xanthosine 5-phosphate => phosphate + xanthosine in the cytosol. 5-Nucleotidase (XMP) (EC 3.1.3.5), encoded by ECP03022933_RS02605. Rhea 28533; KEGG R02719; MetaNetX MNXR102029.
- H2O + xanthosine => D-ribose + Xanthine in the cytosol. Xanthosine hydrolase (EC 3.2.2.8), encoded by ECP03022933_RS11545 or ECP03022933_RS00120. MetaNetX MNXR70077.

Genes: ECP03022933_RS22990, ECP03022933_RS20090, 1116074.3.506_17.peg, ECP03022933_RS02575, ECP03022933_RS20825, ECP03022933_RS17015, ECP03022933_RS16895, 1116074.3.2964.peg, 1116074.3.4467.peg, ECP03022933_RS10640, ECP03022933_RS00230, ECP03022933_RS22995, ECP03022933_RS15270, ECP03022933_RS11055, ECP03022933_RS04810, ECP03022933_RS08145, ECP03022933_RS11050, ECP03022933_RS22325, ECP03022933_RS19970, ECP03022933_RS05755, ECP03022933_RS06800, ECP03022933_RS24410, 1116074.3.97.peg, 1116074.3.2667_17.peg, ECP03022933_RS11545, ECP03022933_RS00120, ECP03022933_RS02590, ECP03022933_RS20680, ECP03022933_RS15785, ECP03022933_RS15790, ECP03022933_RS15795, 1116074.3.2666_19.peg, ECP03022933_RS13695, 1116074.3.2678_16.peg, ECP03022933_RS02605, ECP03022933_RS15290, ECP03022933_RS19980, ECP03022933_RS13075, ECP03022933_RS11900, ECP03022933_RS14755, ECP03022933_RS14750, ECP03022933_RS14760, ECP03022933_RS11895, ECP03022933_RS23105, 1116074.3.2965_9.peg, 1116074.3.2966_10.peg, 1116074.3.3043_20.peg